Halomonas_RASTV1 (EnuhBlaise/Halomonas-elongata-Genome-Scale-Model), a genome-scale metabolic model of an organism or community that the file does not name: subsystems with one or two reactions
The model file names no subsystems; reactions are grouped by the subsystem or pathway that their identifiers have in BiGG, VMH, KEGG or MetaCyc, so a group may be only a fragment of its pathway.

- CoA + 3-Oxoadipyl-CoA → Acetyl-CoA + Succinyl-CoA in the cytosol. 3-oxoadipyl-CoA thiolase (EC 2.3.1.174), encoded by fig_6666666_879901_peg_3162 or fig_6666666_879901_peg_3280.
Subsystem: Benzoate degradation

- 4-Aminobutanal + H2O + NADP+ → 4-Aminobutanoate + 2 H+ + NADPH in the cytosol. 4-Aminobutyraldehyde:NAD+ oxidoreductase (EC 1.2.1.3), encoded by fig_6666666_879901_peg_1438 or fig_6666666_879901_peg_957.
Subsystem: Urea cycle and metabolism of amino groups

- N-Acetyl-D-glucosamine 6-phosphate ⇌ N-Acetyl-D-glucosamine 1-phosphate in the cytosol. Phosphoacetylglucosamine mutase (EC 5.4.2.3), no gene assigned.
Subsystem: Aminosugars metabolism

- CoA + NAD+ + R Acetoin → Acetaldehyde + Acetyl-CoA + H+ + NADH in the cytosol. Acetoin dehydrogenase, encoded by fig_6666666_879901_peg_563.
Subsystem: Alternate Carbon, Butanediol Metabolism

- 5-amino-1-(5-phospho-D-ribosyl)imidazole + ATP + CO2 + H2O → 5-amino-1-(5-phospho-D-ribosyl)imidazole-4-carboxylate + ADP + 2 H+ + Phosphate in the cytosol. Phosphoribosylaminoimidazole carboxylase  ATP dependent, encoded by fig_6666666_879901_peg_1233.
Subsystem: Purine metabolism (De novo)

- 5-amino-1-(5-phospho-D-ribosyl)imidazole + CO2 ⇌ 5-amino-1-(5-phospho-D-ribosyl)imidazole-4-carboxylate + H+ in the cytosol. Phosphoribosylaminoimidazole carboxylase (EC 4.1.1.21), encoded by fig_6666666_879901_peg_1232 and fig_6666666_879901_peg_1233.
Subsystem: IMP Biosynthesis

- Hydrogen peroxide + Methanol → Formaldehyde + 2 H2O in the cytosol. Peroxidase (multiple substrates) (EC 1.11.1.7), encoded by fig_6666666_879901_peg_1253.
- Formaldehyde + H2O + NAD+ → Formate + 2 H+ + NADH in the cytosol. Aldehyde dehydrogenase  formaldehyde  NAD (EC 1.2.1.46), encoded by fig_6666666_879901_peg_3013 or fig_6666666_879901_peg_4010 or fig_6666666_879901_peg_441 or fig_6666666_879901_peg_913.
Subsystem: Redox Metabolism

- Allantoin [extracellular space] + H+ [extracellular space] ⇌ Allantoin [cytosol] + H+ [cytosol]. Allantoin transport in via proton symport, encoded by fig_6666666_879901_peg_1173 or fig_6666666_879901_peg_1174.
Subsystem: Purine metabolism

- Betaine aldehyde + H2O + NADP+ → Glycine betaine + 2 H+ + NADPH in the cytosol. Betaine-aldehyde dehydrogenase (EC 1.2.1.8), encoded by fig_6666666_879901_peg_3736 or fig_6666666_879901_peg_580.
- H2O + Choline sulfate → Choline + H+ + Sulfate in the cytosol. CHOLINE-SULFATASE-RXN (EC 3.1.6.6), encoded by fig_6666666_879901_peg_1189.
Subsystem: Alternate Carbon and Nitrogen source, Amines and Polyamines Metabolism

- Choline + NAD+ → Betaine aldehyde + H+ + NADH in the cytosol. Choline dehydrogenase (EC 1.1.1.1), encoded by fig_6666666_879901_peg_3737.
- H+ + Ammonium hydroxide ⇌ H2O + Ammonium in the cytosol. NH4OH dissociation, no gene assigned.
Subsystem: Other Amino Acid Metabolism

- Choline + FAD → Betaine aldehyde + FADH2 in the cytosol. Choline dehydrogenase  FAD dependent (EC 1.1.99.1), encoded by fig_6666666_879901_peg_1223.
Subsystem: Other function

- ATP [cytosol] + H2O [cytosol] + Choline sulfate [periplasm] → ADP [cytosol] + H+ [cytosol] + Phosphate [cytosol] + Choline sulfate [cytosol]. Choline sulfate ABC transporter, encoded by (fig_6666666_879901_peg_1199 and fig_6666666_879901_peg_271) or (fig_6666666_879901_peg_2543 and fig_6666666_879901_peg_2544 and fig_6666666_879901_peg_2545) or (fig_6666666_879901_peg_2543 and fig_6666666_879901_peg_2545 and fig_6666666_879901_peg_2546).
- ATP [cytosol] + H2O [cytosol] + Urea [periplasm] → ADP [cytosol] + H+ [cytosol] + Phosphate [cytosol] + Urea [cytosol]. Urea transport via ABC system (periplasm), encoded by fig_6666666_879901_peg_47 and fig_6666666_879901_peg_48 and fig_6666666_879901_peg_49 and fig_6666666_879901_peg_51 and fig_6666666_879901_peg_807.
Subsystem: Transport, ABC system

- Cyanate [extracellular space] + H+ [extracellular space] → Cyanate [cytosol] + H+ [cytosol]. Cyanate transport via proton symport, encoded by fig_6666666_879901_peg_376.
Subsystem: Putative Transporters

- 2 H2O + Cyanophycin (multi-Larginyl-poli [L--aspartic acid]) polimer (n+2) → L-Arginine + L-Aspartate + Cyanophycin (multi-Larginyl-poli [L--aspartic acid]) polimer (n) in the cytosol. Cyanophycinase, encoded by fig_6666666_879901_peg_923.
- L-Arginine + L-Aspartate + 2 ATP + Cyanophycin (multi-Larginyl-poli [L--aspartic acid]) polimer (n) → 2 ADP + 2 H+ + 2 Phosphate + Cyanophycin (multi-Larginyl-poli [L--aspartic acid]) polimer (n+2) in the cytosol. Cyanophycin sinthetase, encoded by fig_6666666_879901_peg_922.
Subsystem: cyanophycin metabolism

- CTP + H+ + H2O → Ammonium + UTP in the cytosol. DCTP deaminase (EC 3.5.4.13), encoded by fig_6666666_879901_peg_34.
Subsystem: Pyrimidine metabolism

- 5,6-dihydrouracil + H2O → H+ + N-Carbamoyl-beta-alanine in the cytosol. Dihydropyrimidinase (5,6-dihydrouracil) (EC 3.5.2.2), no gene assigned.
- 2 H+ + H2O + N-Carbamoyl-beta-alanine → Beta-Alanine + CO2 + Ammonium in the cytosol. B-ureidopropionase (EC 3.5.1.6), encoded by fig_6666666_879901_peg_3226.
Subsystem: Pyrimidine catabolism

- GTP + 3 H2O → Formate + 2 H+ + Diphosphate + 2 5 Diamino 6 hydroxy 4 5 phosphoribosylamino pyrimidine in the cytosol. GTP cyclohydrolase II, encoded by fig_6666666_879901_peg_2754 or fig_6666666_879901_peg_2987 or fig_6666666_879901_peg_3985.
- H+ + H2O + 2 5 Diamino 6 hydroxy 4 5 phosphoribosylamino pyrimidine → 5-Amino-6-(5'-phosphoribosylamino)uracil + Ammonium in the cytosol. Diaminohydroxyphosphoribosylaminopyrimidine deaminase, encoded by fig_6666666_879901_peg_2753.
Subsystem: Riboflavin metabolism

- H+ + NADH + 6,7-Dihydrobiopterin → NAD+ + Tetrahydrobiopterin in the cytosol. 6,7-dihydropteridine reductase (EC 1.5.1.34), encoded by fig_6666666_879901_peg_1366.
Subsystem: Tetrahydrobiopterin

- Formate + NAD+ → CO2 + NADH in the cytosol. Formate dehydrogenase (EC 1.2.1.2), encoded by fig_6666666_879901_peg_2237 or fig_6666666_879901_peg_3696 or (fig_6666666_879901_peg_3693 and fig_6666666_879901_peg_3694 and fig_6666666_879901_peg_3695).
Subsystem: Methane metabolism

- 2 Flavodoxin semi oxidized + NADPH → 2 Flavodoxin reduced + H+ + NADP+ in the cytosol. Flavodoxin reductase (NADPH), encoded by fig_6666666_879901_peg_2993.
Subsystem: Iron uptake and metabolism

- FMN + H+ + NADPH → NADP+ + Flavin mononucleotide reduced in the cytosol. FMN reductase  NADPH dependent, encoded by fig_6666666_879901_peg_1341.
- 2 H+ [cytosol] + Nitrate [cytosol] + Menaquinol 7 [cytosol] → H2O [cytosol] + Nitrite [cytosol] + 2 H+ [extracellular space] + Menaquinone 7 [cytosol]. Nitrate reductase, encoded by fig_6666666_879901_peg_2113.
Subsystem: Membrane bioenergetics

- 5,6,7,8-Tetrahydrofolate + S Aminomethyldihydrolipoylprotein → 5,10-Methylenetetrahydrofolate + Ammonium + Dihydrolipolprotein in the cytosol. Glycine cleavage complex (EC 2.1.2.10), encoded by fig_6666666_879901_peg_3699.
Subsystem: One carbon pool by folate

- H2O + Tryptophanyl-beta-D-glucuronide → D-Glucuronate + H+ + L-Tryptophan in the cytosol. Beta-glucuronidase (tryptophanyl), no gene assigned.
- L-Tryptophan + UDP-D-glucuronate ⇌ UDP + Tryptophanyl-beta-D-glucuronide in the cytosol. Glucuronosyltransferase (tryptophanyl), no gene assigned.
Subsystem: Galactose metabolism

- 2 Reduced glutathione + Hydrogen peroxide → Oxidized glutathione + 2 H2O in the cytosol. Glutathione peridoxase (EC 1.11.1.9), encoded by fig_6666666_879901_peg_1392 or fig_6666666_879901_peg_2311.
Subsystem: Glutathione metabolism

- Hydroxymethylglutaryl CoA C27H39N7O20P3S → Acetoacetate + Acetyl-CoA in the cytosol. Hydroxymethylglutaryl-CoA lyase (EC 4.1.3.4), encoded by fig_6666666_879901_peg_827 or fig_6666666_879901_peg_904.
Subsystem: Terpenoid backbone biosynthesis

- Acetyl-CoA + 20 H+ + 7 Malonyl-CoA + 14 NADPH → 7 CO2 + 8 CoA + 6 H2O + Hexadecanoate (n-C16:0) + 14 NADP+ in the cytosol. B-ketoacyl synthetase (palmitate, n-C16:0) (EC 2.3.1.85), encoded by fig_6666666_879901_peg_897 or (fig_6666666_879901_peg_3264 and fig_6666666_879901_peg_897).
Subsystem: Fatty acid elongation

- Potassium [cytosol] + H+ [extracellular space] → H+ [cytosol] + Potassium [extracellular space]. Potassium transport out via proton antiport, encoded by fig_6666666_879901_peg_1783 or fig_6666666_879901_peg_1787 or fig_6666666_879901_peg_1789 or fig_6666666_879901_peg_1790 or fig_6666666_879901_peg_1791 or fig_6666666_879901_peg_1794.
Subsystem: Channel-type facilitator

- Menaquinol 8 + 2 Pyruvate + Dihydrolipoyl carrier protein LarG ⇌ 2 D-Lactate + Menaquinone 8 + Lipoyl carrier protein LarG in the cytosol. Lactate dehydrogenase, encoded by fig_6666666_879901_peg_3206.
Subsystem: Anaplerotic Pathway

- H2O + Maltose 6'-phosphate → D-Glucose 6-phosphate + D-Glucose in the cytosol. Maltose 6  phosphate glucosidase (EC 3.2.1.122), no gene assigned.
- H2O + Maltose → 2 D-Glucose in the cytosol. Alpha glucosidase (EC 3.2.1.20), encoded by fig_6666666_879901_peg_2649.
Subsystem: Starch and sucrose metabolism

- GTP + H+ + D-Mannose 1-phosphate → GDP-D-mannose + Diphosphate in the cytosol. Mannose 1 phosphate guanylyltransferase (EC 2.7.7.13), encoded by fig_6666666_879901_peg_1814.
- NAD+ + D-Sorbitol → D-Fructose + H+ + NADH in the cytosol. D sorbitol dehydrogenase  D fructose producing (EC 1.1.1.15), no gene assigned.
Subsystem: Fructose and mannose metabolism

- H+ + H2O + 5-Methylcytosine ⇌ Ammonium + Thymine in the cytosol. 5-Methylcytosine aminohydrolase (EC 3.5.4.1), encoded by fig_6666666_879901_peg_2525.
Subsystem: Nucleotide Metabolism

- 2-C-methyl-D-erythritol 2,4-cyclodiphosphate + H+ → 1-hydroxy-2-methyl-2-(E)-butenyl 4-diphosphate + H2O in the cytosol. 2C-methyl-D-erythritol 2,4 cyclodiphosphate dehydratase, encoded by fig_6666666_879901_peg_1418.
Subsystem: Polyprenyl Metabolism

- CoA + NAD+ + Propanal ⇌ H+ + NADH + Propanoyl-CoA in the cytosol. Methylmalonate-semialdehyde dehydrogenase (propanol) (EC 1.2.1.87), encoded by fig_6666666_879901_peg_3084.
Subsystem: 1 2 Propanediol Catabolism

- CoA + Malonate semialdehyde + NAD+ → Acetyl-CoA + CO2 + NADH in the cytosol. Methylmalonate-semialdehyde dehydrogenase (malonic semialdehyde) (EC 1.2.1.27), encoded by fig_6666666_879901_peg_3084.
Subsystem: Inositol Metabolism

- H+ + 5,10-Methylenetetrahydrofolate + 2 NADH + Ferredoxin (oxidized form 4:2) ⇌ 5-Methyltetrahydrofolate + 2 NAD+ + Ferredoxin (reduced form 4:2) in the cytosol. 5,10-methylenetetrahydrofolate reductase (Ferredoxin) Electron bifurcating, encoded by fig_6666666_879901_peg_3921 and fig_6666666_879901_peg_3922.
Subsystem: Wood Ljungadhl Pathway

- 4.5 H+ [cytosol] + NADH [cytosol] + Ubiquinone-8 [cytosol] → NAD+ [cytosol] + Ubiquinol-8 [cytosol] + 3.5 H+ [extracellular space]. NADH dehydrogenase (ubiquinone-8 & 3.5 protons) (EC 1.6.5.3), encoded by fig_6666666_879901_peg_1787.
- H+ + NADPH + Succinyl-CoA ⇌ CoA + NADP+ + Succinic semialdehyde in the cytosol. Succinyl-coA reductase (NADPH) (EC 1.2.1.76), encoded by fig_6666666_879901_peg_3567.
Subsystem: Oxidoreduction of electron transfer metabolites

- H+ + Nicotinate + 5-Phospho-alpha-D-ribose 1-diphosphate → Nicotinate D-ribonucleotide + Diphosphate in the cytosol. NAPRTase (EC 2.4.2.11), encoded by fig_6666666_879901_peg_2658.
Subsystem: Nicotinate and nicotinamide metabolism

- H+ + Ammonia ⇌ Ammonium in the cytosol. Ammomnium proton dissociation, spontaneous (no gene).
Subsystem: Other

- ATP + H2O → ADP + H+ + Phosphate in the cytosol. Nucleoside-triphosphatase (ATP) (EC 3.6.4.9), encoded by fig_6666666_879901_peg_2929 or fig_6666666_879901_peg_3133 or fig_6666666_879901_peg_3149.
- ATP + H2O → ADP + H+ + Phosphate in the cytosol. ATP maintenance requirement (EC 3.6.1.15, 3.6.1.3, 3.6.1.5), spontaneous (no gene).
Subsystem: Biomass and maintenance functions

- Nitrate + Reduced thioredoxin → H2O + Nitrite + Oxidized thioredoxin in the cytosol. NTRARz, encoded by fig_6666666_879901_peg_2300.
Subsystem: Nitrite metabolism

- ATP [cytosol] + H2O [cytosol] + Ornithine [extracellular space] → ADP [cytosol] + H+ [cytosol] + Ornithine [cytosol] + Phosphate [cytosol]. Ornithine transport via ABC system (EC 3.6.3.21), encoded by (fig_6666666_879901_peg_1493 and fig_6666666_879901_peg_25) or (fig_6666666_879901_peg_1216 and fig_6666666_879901_peg_1217 and fig_6666666_879901_peg_1482).
Subsystem: ORN transport

- H+ + Oxalate → CO2 + Formate in the cytosol. Oxalate decarboxylase (EC 4.1.1.2), encoded by fig_6666666_879901_peg_2836.
Subsystem: Photorespiration/Glyoxylate Degredation

- H+ + Pyruvate + Lipoamide → CO2 + S-Acetyldihydrolipoamide in the cytosol. Pyruvate dehydrogenase (lipoamide) (EC 1.2.4.1), encoded by fig_6666666_879901_peg_2773.
- CoA + S-Acetyldihydrolipoamide ⇌ Acetyl-CoA + Dihydrolipoamide in the cytosol. Pyruvate dehydrogenase (dihydrolipoamide) reversible (EC 2.3.1.12), encoded by fig_6666666_879901_peg_2774.
Subsystem: Gluconeogenesis

- O2 + L-Phenylalanine + Tetrahydrobiopterin → H2O + L-Tyrosine + 6,7-Dihydrobiopterin in the cytosol. L-Phenylalanine,tetrahydrobiopterin:oxygen oxidoreductase (4-hydroxylating) Phenylalanine, tyrosine and tryptophan biosynthesis EC:1.14.16.1, encoded by fig_6666666_879901_peg_67.
Subsystem: Homogentisate Pathway

- ATP + Diphosphate → ADP + Inorganic triphosphate in the cytosol. Polyphosphate kinase, encoded by fig_6666666_879901_peg_1755.
Subsystem: Respiration

- O2 + Pyridoxine → Hydrogen peroxide + Pyridoxal in the cytosol. Pyridoxine oxidase (EC 1.4.3.5), encoded by fig_6666666_879901_peg_1997 or fig_6666666_879901_peg_229.
Subsystem: Vitamin B6 metabolism

- 2 Hydrogen peroxide + Pyridoxamine → 2 H2O + Ammonium + 0.5 O2 + Pyridoxal in the cytosol. Pyridoxal oxidase (EC 1.4.3.5), encoded by fig_6666666_879901_peg_229.
Subsystem: Pyridoxine Metabolism

- H2O + Raffinose → D-Fructose + Melibiose in the cytosol. Raffinose hydrolyzing enzyme (EC 3.2.1.26), encoded by fig_6666666_879901_peg_3765.
Subsystem: Raffinose Metabolism

- H2O + Raffinose → D-Fructose + Melibiose in the periplasm. Raffinose hydrolase (EC 3.2.1.26), encoded by fig_6666666_879901_peg_3765.
Subsystem: Alternate Carbon source

- H+ [extracellular space] + D-Sorbitol [extracellular space] → H+ [cytosol] + D-Sorbitol [cytosol]. D sorbitol transport in via proton symport, encoded by fig_6666666_879901_peg_960.
Subsystem: Secondary transporters

- ATP [cytosol] + H2O [cytosol] + Succinate [extracellular space] → ADP [cytosol] + H+ [cytosol] + Phosphate [cytosol] + Succinate [cytosol]. Succinate transport via ABC system, encoded by fig_6666666_879901_peg_328.
Subsystem: SUCC transport

- Hydrogen peroxide + Reduced thioredoxin → 2 H2O + Oxidized thioredoxin in the cytosol. Hydrogen peroxide reductase (thioredoxin) (EC 1.11.1.16), encoded by fig_6666666_879901_peg_2764 or fig_6666666_879901_peg_4058 or (fig_6666666_879901_peg_1480 and fig_6666666_879901_peg_2764) or (fig_6666666_879901_peg_2764 and fig_6666666_879901_peg_2925).
Subsystem: Cofactor and Prosthetic Group Metabolism

- H2O + Thiamin → 4-Amino-5-hydroxymethyl-2-methylpyrimidine + 4-Methyl-5-(2-hydroxyethyl)-thiazole + H+ in the cytosol. Thiaminase (EC 3.5.99.2), encoded by fig_6666666_879901_peg_1244 or fig_6666666_879901_peg_2248.
Subsystem: Thiamine metabolism

- 2-Oxoglutarate + L-Tryptophan ⇌ L-Glutamate + Indolepyruvate in the cytosol. Tryptophan transaminase (EC 2.6.1.27), encoded by fig_6666666_879901_peg_1319 or fig_6666666_879901_peg_1620 or fig_6666666_879901_peg_3597 or fig_6666666_879901_peg_753.
Subsystem: Tryptophan metabolism

- H2O + UDP-N-acetyl-D-glucosamine → N-Acetyl-D-mannosamine + H+ + UDP in the cytosol. UDP-N-acetyl-D-glucosamine 2-epimerase (Hydrolysis) (EC 5.1.3.7), no gene assigned.
Subsystem: Aminosugar metabolism

- 2 H+ + H2O + Urea → CO2 + 2 Ammonium in the cytosol. Urease (EC 3.5.1.5), encoded by fig_6666666_879901_peg_40 or fig_6666666_879901_peg_45 or (fig_6666666_879901_peg_43 and fig_6666666_879901_peg_44 and fig_6666666_879901_peg_45) or (fig_6666666_879901_peg_40 and fig_6666666_879901_peg_41 and fig_6666666_879901_peg_42 and fig_6666666_879901_peg_43 and fig_6666666_879901_peg_44 and fig_6666666_879901_peg_45 and fig_6666666_879901_peg_46).
Subsystem: UREA CYCLE

- 2 H2O + O2 + Urate → Allantoin + CO2 + Hydrogen peroxide in the cytosol. Uricase (EC 1.7.3.3), encoded by fig_6666666_879901_peg_1177 or fig_6666666_879901_peg_1178 or (fig_6666666_879901_peg_1172 and fig_6666666_879901_peg_3001).
Subsystem: Nucleotides and nucleic acids